One subsystem of FNEB6-bin-4 (celawson87/reverseEcology), a genome-scale metabolic model of an organism or community that the file does not name: 9 reactions and 8 genes.
The model file names no subsystems; reactions are grouped by the subsystem or pathway that their identifiers have in BiGG, VMH, KEGG or MetaCyc, so a group may be only a fragment of its pathway.

reaction | equation | compartment | EC | gene rule | PMID
Succinate:CoA ligase (ADP-forming) | ATP + CoA + Succinate <-> ADP + Phosphate + Succinyl-CoA | cytosol | 6.2.1.5 | FNEB6-bin-4_CDS_3241 and FNEB6-bin-4_CDS_3240 | -
S malate hydro lyase fumarate forming | L-Malate <-> H2O + Fumarate | cytosol | 4.2.1.2 | FNEB6-bin-4_CDS_4744 | -
Isocitrate:NADP+ oxidoreductase (decarboxylating) | NADP + Isocitrate <-> NADPH + H+ + Oxalosuccinate | cytosol | 1.1.1.42 | FNEB6-bin-4_CDS_3250 | -
oxalosuccinate carboxy lyase 2 oxoglutarate forming | H+ + Oxalosuccinate -> CO2 + 2-Oxoglutarate | cytosol | 1.1.1.42, 4.1.1.- | FNEB6-bin-4_CDS_3250 | -
2-Oxoglutarate:Thiamin diphosphate 2-oxidoreductase(decarboxylating | 2-Oxoglutarate + TPP + H+ -> CO2 + 3-Carboxy-1-hydroxypropyl-ThPP | cytosol | 1.2.4.2 | FNEB6-bin-4_CDS_4239 | -
3-Carboxy-1-hydroxypropyl-ThPP:lipoamde | Lipoamide + 3-Carboxy-1-hydroxypropyl-ThPP <-> TPP + S-Succinyldihydrolipoamide | cytosol | 1.2.4.2 | FNEB6-bin-4_CDS_4239 | -
isocitrate hydro lyase cis aconitate forming | Isocitrate <-> H2O + cis-Aconitate | cytosol | 4.2.1.3 | FNEB6-bin-4_CDS_3969 and FNEB6-bin-4_CDS_3969 | -
citrate hydro lyase cis aconitate forming | Citrate <-> H2O + cis-Aconitate | cytosol | 4.2.1.3, 4.2.1.4 | FNEB6-bin-4_CDS_3969 and FNEB6-bin-4_CDS_3969 | -
acetyl CoA oxaloacetate C acetyltransferase thioester hydrolysing | H2O + Acetyl-CoA + Oxaloacetate -> CoA + H+ + Citrate | cytosol | 2.3.3.1, 2.3.3.16, 2.3.3.3 | FNEB6-bin-4_CDS_4666 or FNEB6-bin-4_CDS_3427 | -

Genes: FNEB6-bin-4_CDS_3250, FNEB6-bin-4_CDS_4239, FNEB6-bin-4_CDS_3241, FNEB6-bin-4_CDS_3240, FNEB6-bin-4_CDS_4744, FNEB6-bin-4_CDS_3969, FNEB6-bin-4_CDS_4666, FNEB6-bin-4_CDS_3427

Subsystem: Citrate cycle (TCA cycle)